One subsystem of Cytophaga_hutchinsonii_ATCC_33406_SEED_model (yw595/SEED), a genome-scale metabolic model of Cytophaga hutchinsonii ATCC 33406: 3 reactions and 1 gene.

- ATP + Cobinamide <=> Triphosphate + Adenosyl cobinamide in the cytosol. ATP:cobinamide Cobeta-adenosyltransferase (EC 2.5.1.17), encoded by peg.2714.
- ATP + Cob(I)yrinate diamide <=> Triphosphate + Adenosyl cobyrinate diamide in the cytosol. ATP:cob(I)yrinic acid-a,c-diamide Cobeta-adenosyltransferase (EC 2.5.1.17), encoded by peg.2714.
- ATP + Cbl <=> Calomide + Triphosphate in the cytosol. cob(I)alamin adenosyltransferase (EC 2.5.1.17), encoded by peg.2714.

Subsystem: Coenzyme B12 biosynthesis